Pathway: Metabolic pathways - Bdellovibrio sp. NC01 (part 3 of 5)
KEGG pathway bdc01100
Organism: Bdellovibrio sp. NC01 (Prokaryotes > Bacteria > Bdellovibrionota > Bdellovibrio)
The steps and any description are KEGG's general ones. This genome's genes are matched to them by orthology.

[Fatty acid biosynthesis, initiation (module M00082, partly present)]
3) From the substrate of step 1: Acetyl-CoA <=> Acetyl-[acyl-carrier protein]. Reaction R01624. No gene is listed for this step.
4) Acetyl-[acyl-carrier protein] + Malonyl-[acyl-carrier protein] <=> Acetoacetyl-[acp]. Acetyl-[acyl-carrier protein] + Malonyl-[acyl-carrier protein] <=> Acetoacetyl-[acp] + CO2 + Acyl-carrier protein (R04355, EC 2.3.1.179). Catalysed by 3-oxoacyl-[acyl-carrier-protein] synthase II: fabF (DOE51_09530).
* Alternative to steps 3-4: Acetyl-CoA + Malonyl-[acyl-carrier protein] <=> Acetoacetyl-[acp]. Acetyl-CoA + Malonyl-[acyl-carrier protein] <=> Acetoacetyl-[acp] + CoA + CO2 (R10707, EC 2.3.1.180). Catalysed by 3-oxoacyl-[acyl-carrier-protein] synthase III: DOE51_01250, DOE51_09550.

[Methionine degradation (module M00035, partly present)]
1) L-Methionine <=> S-Adenosyl-L-methionine. Orthophosphate + Diphosphate + S-Adenosyl-L-methionine <=> ATP + L-Methionine + H2O (R00177, EC 2.5.1.6). Catalysed by S-adenosylmethionine synthetase: DOE51_04060.
2) S-Adenosyl-L-methionine <=> S-Adenosyl-L-homocysteine. Reaction R04858. No gene is listed for this step.
3) S-Adenosyl-L-homocysteine <=> L-Homocysteine. S-Adenosyl-L-homocysteine + H2O <=> Adenosine + L-Homocysteine (R00192, EC 3.13.2.1). Catalysed by adenosylhomocysteinase: DOE51_06070.
4) L-Serine + L-Homocysteine <=> L-Cystathionine. Reaction R01290 (DOE51_18645), as in step 1 of module M00338.

[Polyamine biosynthesis, arginine => agmatine => putrescine => spermidine (module M00133, partly present)]
1) L-Arginine <=> Agmatine. L-Arginine <=> Agmatine + CO2 (R00566, EC 4.1.1.19). Catalysed by arginine decarboxylase: DOE51_01910.
2) Agmatine <=> Putrescine. Agmatine + H2O <=> Putrescine + Urea (R01157, EC 3.5.3.11). Catalysed by agmatinase: DOE51_01880.
3) New starting compound: S-Adenosyl-L-methionine <=> S-Adenosylmethioninamine. Reaction R00178. No gene is listed for this step.
4) S-Adenosylmethioninamine + Putrescine <=> Spermidine. S-Adenosylmethioninamine + Putrescine <=> 5'-Methylthioadenosine + Spermidine (R01920, EC 2.5.1.16). Catalysed by spermidine synthase: DOE51_17580.

[ADP-LDmanHep biosynthesis, sedoheptulose-7P => ADP-LDmanHep (module M00064, partly present)]
1) Sedoheptulose 7-phosphate <=> D-glycero-beta-D-manno-Heptose 7-phosphate. Reaction R05645. No gene is listed for this step.
2) D-glycero-beta-D-manno-Heptose 7-phosphate <=> D-glycero-beta-D-manno-Heptose 1,7-bisphosphate. ATP + D-glycero-beta-D-manno-Heptose 7-phosphate <=> ADP + D-glycero-beta-D-manno-Heptose 1,7-bisphosphate (R05646, EC 2.7.1.167). Catalysed by D-glycero-beta-D-manno-heptose-7-phosphate kinase: rfaE1 (DOE51_03575).
3) D-glycero-beta-D-manno-Heptose 1,7-bisphosphate <=> D-glycero-beta-D-manno-Heptose 1-phosphate. Reaction R05647. No gene is listed for this step.
4) D-glycero-beta-D-manno-Heptose 1-phosphate <=> ADP-D-glycero-beta-D-manno-heptose. ATP + D-glycero-beta-D-manno-Heptose 1-phosphate <=> Diphosphate + ADP-D-glycero-beta-D-manno-heptose (R05644, EC 2.7.7.70). Catalysed by D-glycero-beta-D-manno-heptose 1-phosphate adenylyltransferase: rfaE2 (DOE51_16145).
5) ADP-D-glycero-beta-D-manno-heptose <=> ADP-L-glycero-beta-D-manno-heptose (R05176, EC 5.1.3.20). Catalysed by ADP-L-glycero-D-manno-heptose 6-epimerase: rfaD (DOE51_17275).

[C1-unit interconversion, prokaryotes (module M00140, partly present)]
1) Tetrahydrofolate <=> 5,10-Methylenetetrahydrofolate. 5,10-Methylenetetrahydrofolate + Glycine + H2O <=> Tetrahydrofolate + L-Serine (R00945, EC 2.1.2.1). Catalysed by glycine hydroxymethyltransferase: glyA (DOE51_09520).
2) 5,10-Methylenetetrahydrofolate <=> 5,10-Methenyltetrahydrofolate. 5,10-Methylenetetrahydrofolate + NADP+ <=> 5,10-Methenyltetrahydrofolate + NADPH (R01220, EC 1.5.1.5). Catalysed by methylenetetrahydrofolate dehydrogenase (NADP+) / methenyltetrahydrofolate cyclohydrolase: DOE51_16265.
3) 5,10-Methenyltetrahydrofolate <=> 10-Formyltetrahydrofolate. 5,10-Methenyltetrahydrofolate + H2O <=> 10-Formyltetrahydrofolate + H+ (R01655, EC 3.5.4.9). Catalysed by methylenetetrahydrofolate dehydrogenase (NADP+) / methenyltetrahydrofolate cyclohydrolase: DOE51_16265.
4) 10-Formyltetrahydrofolate <=> Tetrahydrofolate. Reaction R00943. No gene is listed for this step.

[dTDP-D-Fuc4NAc biosynthesis, Glc-1P => dTDP-D-Fuc4NAc (module M01025, partly present)]
1) D-Glucose 1-phosphate <=> dTDP-glucose. dTTP + D-Glucose 1-phosphate <=> Diphosphate + dTDP-glucose (R02328, EC 2.7.7.24). Catalysed by glucose-1-phosphate thymidylyltransferase: rfbA (DOE51_08875).
2) dTDP-glucose <=> dTDP-4-oxo-6-deoxy-D-glucose. dTDP-glucose <=> dTDP-4-oxo-6-deoxy-D-glucose + H2O (R06513, EC 4.2.1.46). Catalysed by dTDP-glucose 4,6-dehydratase: rfbB (DOE51_08870).
3) dTDP-4-oxo-6-deoxy-D-glucose <=> dTDP-4-amino-4,6-dideoxy-D-galactose. dTDP-4-amino-4,6-dideoxy-D-galactose + 2-Oxoglutarate <=> dTDP-4-oxo-6-deoxy-D-glucose + L-Glutamate (R04438, EC 2.6.1.59). Catalysed by dTDP-4-amino-4,6-dideoxygalactose transaminase: DOE51_08880.
4) dTDP-4-amino-4,6-dideoxy-D-galactose <=> dTDP-4-acetamido-4,6-dideoxy-alpha-D-galactose. Reaction R10142. No gene is listed for this step.

[GABA biosynthesis, eukaryotes, putrescine => GABA (module M00135, partly present)]
1) Putrescine <=> N-Acetylputrescine. Reaction R01156. No gene is listed for this step.
2) N-Acetylputrescine <=> N4-Acetylaminobutanal. N-Acetylputrescine + H2O + Oxygen <=> N4-Acetylaminobutanal + Ammonia + Hydrogen peroxide (R04025, EC 1.4.3.4). Catalysed by monoamine oxidase: DOE51_12610.
3) N4-Acetylaminobutanal <=> 4-Acetamidobutanoate. N4-Acetylaminobutanal + NAD+ + H2O <=> 4-Acetamidobutanoate + NADH + H+ (R05050, EC 1.2.1.3). Catalysed by aldehyde dehydrogenase (NAD+): DOE51_01490, DOE51_11335.
4) 4-Acetamidobutanoate <=> 4-Aminobutanoate. Reaction R01987. No gene is listed for this step.

[Guanine ribonucleotide degradation, GMP => Urate (module M00959, partly present)]
1) GMP <=> Guanosine. Reaction R01227. No gene is listed for this step.
2) Guanosine <=> Guanine. Guanosine + Orthophosphate <=> Guanine + alpha-D-Ribose 1-phosphate (R02147, EC 2.4.2.1). Catalysed by purine-nucleoside phosphorylase: DOE51_18910; purine-nucleoside/S-methyl-5'-thioadenosine phosphorylase / adenosine deaminase: pgeF (DOE51_18615).
3) Guanine <=> Xanthine. Guanine + H2O <=> Xanthine + Ammonia (R01676, EC 3.5.4.3). Catalysed by guanine deaminase: DOE51_00410, DOE51_06785.
4) Xanthine <=> Urate. Reaction R02103 or R02107. No gene is listed for this step.

[CDP-Abe biosynthesis, Glc-1P => CDP-Abe (module M01030, partly present)]
1) D-Glucose 1-phosphate <=> CDP-glucose. CTP + D-Glucose 1-phosphate <=> Diphosphate + CDP-glucose (R00956, EC 2.7.7.33). Catalysed by glucose-1-phosphate cytidylyltransferase: rfbF (DOE51_07835).
2) CDP-glucose <=> CDP-4-dehydro-6-deoxy-D-glucose. CDP-glucose <=> CDP-4-dehydro-6-deoxy-D-glucose + H2O (R02426, EC 4.2.1.45). Catalysed by CDP-glucose 4,6-dehydratase: rfbG (DOE51_07840), rfbG (DOE51_07855).
3) CDP-4-dehydro-6-deoxy-D-glucose <=> CDP-4-dehydro-3,6-dideoxy-D-glucose. Reaction R03391 or R03392. No gene is listed for this step.
4) CDP-4-dehydro-3,6-dideoxy-D-glucose <=> CDP-abequose. Reaction R08711. No gene is listed for this step.

[Further reactions]
* Acetoacetyl-[acp] <=> (3R)-3-Hydroxybutanoyl-[acyl-carrier protein]. (3R)-3-Hydroxybutanoyl-[acyl-carrier protein] + NADP+ <=> Acetoacetyl-[acp] + NADPH + H+ (R04533, EC 1.1.1.100). Catalysed by 3-oxoacyl-[acyl-carrier protein] reductase: DOE51_01255, DOE51_02175, fabG (DOE51_09540), DOE51_12650, DOE51_18060.
* Butyryl-[acp] + Malonyl-[acyl-carrier protein] <=> 3-Oxohexanoyl-[acp]. Butyryl-[acp] + Malonyl-[acyl-carrier protein] <=> 3-Oxohexanoyl-[acp] + CO2 + Acyl-carrier protein (R04952, EC 2.3.1.179). Catalysed by 3-oxoacyl-[acyl-carrier-protein] synthase II: fabF.
* 3-Oxohexanoyl-[acp] <=> (3R)-3-Hydroxyhexanoyl-[acyl-carrier protein]. (3R)-3-Hydroxyhexanoyl-[acyl-carrier protein] + NADP+ <=> 3-Oxohexanoyl-[acp] + NADPH + H+ (R04953, EC 1.1.1.100). Catalysed by 3-oxoacyl-[acyl-carrier protein] reductase: DOE51_01255, DOE51_02175, fabG, DOE51_12650, DOE51_18060.
* Hexanoyl-[acp] + Malonyl-[acyl-carrier protein] <=> 3-Oxooctanoyl-[acp]. Hexanoyl-[acp] + Malonyl-[acyl-carrier protein] <=> 3-Oxooctanoyl-[acp] + CO2 + Acyl-carrier protein (R04957, EC 2.3.1.179). Catalysed by 3-oxoacyl-[acyl-carrier-protein] synthase II: fabF.
* 3-Oxooctanoyl-[acp] <=> (3R)-3-Hydroxyoctanoyl-[acyl-carrier protein]. (3R)-3-Hydroxyoctanoyl-[acyl-carrier protein] + NADP+ <=> 3-Oxooctanoyl-[acp] + NADPH + H+ (R04536, EC 1.1.1.100). Catalysed by 3-oxoacyl-[acyl-carrier protein] reductase: DOE51_01255, DOE51_02175, fabG, DOE51_12650, DOE51_18060.
* Octanoyl-[acp] + Malonyl-[acyl-carrier protein] <=> 3-Oxodecanoyl-[acp]. Octanoyl-[acp] + Malonyl-[acyl-carrier protein] <=> 3-Oxodecanoyl-[acp] + CO2 + Acyl-carrier protein (R04960, EC 2.3.1.179). Catalysed by 3-oxoacyl-[acyl-carrier-protein] synthase II: fabF.
* 3-Oxodecanoyl-[acp] <=> (3R)-3-Hydroxydecanoyl-[acyl-carrier protein]. (3R)-3-Hydroxydecanoyl-[acyl-carrier protein] + NADP+ <=> 3-Oxodecanoyl-[acp] + NADPH (R04534, EC 1.1.1.100). Catalysed by 3-oxoacyl-[acyl-carrier protein] reductase: DOE51_01255, DOE51_02175, fabG, DOE51_12650, DOE51_18060.
* Decanoyl-[acp] + Malonyl-[acyl-carrier protein] <=> 3-Oxododecanoyl-[acp]. Decanoyl-[acp] + Malonyl-[acyl-carrier protein] <=> 3-Oxododecanoyl-[acp] + CO2 + Acyl-carrier protein (R04963, EC 2.3.1.179). Catalysed by 3-oxoacyl-[acyl-carrier-protein] synthase II: fabF.
* 3-Oxododecanoyl-[acp] <=> (3R)-3-Hydroxydodecanoyl-[acyl-carrier protein]. (3R)-3-Hydroxydodecanoyl-[acyl-carrier protein] + NADP+ <=> 3-Oxododecanoyl-[acp] + NADPH + H+ (R04964, EC 1.1.1.100). Catalysed by 3-oxoacyl-[acyl-carrier protein] reductase: DOE51_01255, DOE51_02175, fabG, DOE51_12650, DOE51_18060.
* Dodecanoyl-[acyl-carrier protein] + Malonyl-[acyl-carrier protein] <=> 3-Oxotetradecanoyl-[acp]. Dodecanoyl-[acyl-carrier protein] + Malonyl-[acyl-carrier protein] <=> 3-Oxotetradecanoyl-[acp] + CO2 + Acyl-carrier protein (R04726, EC 2.3.1.179). Catalysed by 3-oxoacyl-[acyl-carrier-protein] synthase II: fabF.
* 3-Oxotetradecanoyl-[acp] <=> (3R)-3-Hydroxytetradecanoyl-[acyl-carrier protein]. (3R)-3-Hydroxytetradecanoyl-[acyl-carrier protein] + NADP+ <=> 3-Oxotetradecanoyl-[acp] + NADPH + H+ (R04566, EC 1.1.1.100). Catalysed by 3-oxoacyl-[acyl-carrier protein] reductase: DOE51_01255, DOE51_02175, fabG, DOE51_12650, DOE51_18060.
* Tetradecanoyl-[acp] + Malonyl-[acyl-carrier protein] <=> 3-Oxohexadecanoyl-[acp]. Tetradecanoyl-[acp] + Malonyl-[acyl-carrier protein] <=> 3-Oxohexadecanoyl-[acp] + CO2 + Acyl-carrier protein (R04968, EC 2.3.1.179). Catalysed by 3-oxoacyl-[acyl-carrier-protein] synthase II: fabF.
* 3-Oxohexadecanoyl-[acp] <=> (3R)-3-Hydroxypalmitoyl-[acyl-carrier protein]. (3R)-3-Hydroxypalmitoyl-[acyl-carrier protein] + NADP+ <=> 3-Oxohexadecanoyl-[acp] + NADPH + H+ (R04543, EC 1.1.1.100). Catalysed by 3-oxoacyl-[acyl-carrier protein] reductase: DOE51_01255, DOE51_02175, fabG, DOE51_12650, DOE51_18060.
* 3-Oxopropanoate <=> 3-Hydroxypropanoate. 3-Hydroxypropanoate + NADP+ <=> 3-Oxopropanoate + NADPH + H+ (R09289, EC 1.1.1.-). Catalysed by 3-hydroxy acid dehydrogenase / malonic semialdehyde reductase: DOE51_05960.
* 3-Hydroxypropionyl-CoA <=> Propenoyl-CoA. 3-Hydroxypropionyl-CoA <=> Propenoyl-CoA + H2O (R03045, EC 4.2.1.17). Catalysed by 3-hydroxyacyl-CoA dehydrogenase / enoyl-CoA hydratase / 3-hydroxybutyryl-CoA epimerase: DOE51_08730.
* Propanoyl-CoA <=> (S)-Methylmalonyl-CoA. ATP + Propanoyl-CoA + HCO3- <=> ADP + Orthophosphate + (S)-Methylmalonyl-CoA (R01859, EC 6.4.1.3). Catalysed by propionyl-CoA carboxylase beta subunit: DOE51_18920.
* 2-Hydroxymuconate semialdehyde <=> 2-Hydroxymuconate. 2-Hydroxymuconate semialdehyde + NAD+ + H2O <=> 2-Hydroxymuconate + NADH + H+ (R02762, EC 1.2.1.85). Catalysed by aminomuconate-semialdehyde/2-hydroxymuconate-6-semialdehyde dehydrogenase: DOE51_02900.
* 2-Hydroxy-5-methyl-cis,cis-muconic semialdehyde <=> 2-Hydroxy-5-methyl-cis,cis-muconate. 2-Hydroxy-5-methyl-cis,cis-muconic semialdehyde + NAD+ + H2O <=> 2-Hydroxy-5-methyl-cis,cis-muconate + NADH + H+ (R05353, EC 1.2.1.85). Catalysed by aminomuconate-semialdehyde/2-hydroxymuconate-6-semialdehyde dehydrogenase: DOE51_02900.
* 3-Oxo-OPC8-CoA <=> OPC6-CoA. OPC6-CoA + Acetyl-CoA <=> CoA + 3-Oxo-OPC8-CoA (R07891, EC 2.3.1.16). Catalysed by acetyl-CoA acyltransferase: DOE51_08725.
* 3-Oxo-OPC6-CoA <=> OPC4-CoA. OPC4-CoA + Acetyl-CoA <=> CoA + 3-Oxo-OPC6-CoA (R07895, EC 2.3.1.16). Catalysed by acetyl-CoA acyltransferase: DOE51_08725.
* 3-Oxo-OPC4-CoA <=> (+)-7-Isojasmonic acid CoA. (+)-7-Isojasmonic acid CoA + Acetyl-CoA <=> CoA + 3-Oxo-OPC4-CoA (R07899, EC 2.3.1.16). Catalysed by acetyl-CoA acyltransferase: DOE51_08725.
* Dolichyl phosphate <=> Dolichyl beta-D-glucosyl phosphate. UDP-glucose + Dolichyl phosphate <=> UDP + Dolichyl beta-D-glucosyl phosphate (R01005, EC 2.4.1.117). Catalysed by dolichyl-phosphate beta-glucosyltransferase: DOE51_11355.
* 2-Oxoglutarate <=> L-Glutamate. L-Glutamate + NADP+ + H2O <=> 2-Oxoglutarate + Ammonia + NADPH + H+ (R00248, EC 1.4.1.3). Catalysed by glutamate dehydrogenase (NAD(P)+): DOE51_03560.
* D-Erythrose 4-phosphate + Glycerone phosphate <=> Sedoheptulose 1,7-bisphosphate. Sedoheptulose 1,7-bisphosphate <=> Glycerone phosphate + D-Erythrose 4-phosphate (R01829, EC 4.1.2.13). Catalysed by fructose-bisphosphate aldolase, class I: DOE51_11860.
* Dihydrofolate <=> Tetrahydrofolate. Tetrahydrofolate + NAD+ <=> Dihydrofolate + NADH + H+ (R00936, EC 1.5.1.3). Catalysed by dihydrofolate reductase: DOE51_15980.
* Dihydrofolate <=> Tetrahydrofolate. Tetrahydrofolate + NADP+ <=> Dihydrofolate + NADPH + H+ (R00939, EC 1.5.1.3). Catalysed by dihydrofolate reductase: DOE51_15980.
* 5'-Methylthioadenosine <=> 5-Methylthio-D-ribose. 5'-Methylthioadenosine + H2O <=> Adenine + 5-Methylthio-D-ribose (R01401, EC 3.2.2.9). Catalysed by adenosylhomocysteine nucleosidase: DOE51_04035.
* 5'-Methylthioadenosine <=> S-Methyl-5-thio-D-ribose 1-phosphate. 5'-Methylthioadenosine + Orthophosphate <=> Adenine + S-Methyl-5-thio-D-ribose 1-phosphate (R01402, EC 2.4.2.28). Catalysed by purine-nucleoside/S-methyl-5'-thioadenosine phosphorylase / adenosine deaminase: pgeF.
* (S)-3-Methyl-2-oxopentanoic acid <=> L-Isoleucine. L-Isoleucine + 2-Oxoglutarate <=> (S)-3-Methyl-2-oxopentanoic acid + L-Glutamate (R02199, EC 2.6.1.42). Catalysed by branched-chain amino acid aminotransferase: DOE51_06710.
* 5-Oxopentanoate <=> Glutarate. 5-Oxopentanoate + NAD+ + H2O <=> Glutarate + NADH + H+ (R02401, EC 1.2.1.20). Catalysed by succinate-semialdehyde dehydrogenase / glutarate-semialdehyde dehydrogenase: DOE51_09105.
* L-Lysine <=> D-Lysine (R00460, EC 5.1.1.10). Catalysed by amino-acid racemase: DOE51_05680.
* 3-(Imidazol-4-yl)-2-oxopropyl phosphate <=> L-Histidinol phosphate. L-Histidinol phosphate + 2-Oxoglutarate <=> 3-(Imidazol-4-yl)-2-oxopropyl phosphate + L-Glutamate (R03243, EC 2.6.1.9). Catalysed by histidinol-phosphate aminotransferase: DOE51_05025.
* alpha-D-Glucose 6-phosphate <=> beta-D-Glucose 6-phosphate (R02739, EC 5.3.1.9). Catalysed by glucose-6-phosphate isomerase: DOE51_03625.
* 2-Phosphoglycolate <=> Glycolate. 2-Phosphoglycolate + H2O <=> Glycolate + Orthophosphate (R01334, EC 3.1.3.18). Catalysed by phosphoglycolate phosphatase: DOE51_01980.
* Malonyl-[acp] methyl ester <=> 3-Ketoglutaryl-[acp] methyl ester. Malonyl-[acp] methyl ester + Malonyl-[acyl-carrier protein] <=> 3-Ketoglutaryl-[acp] methyl ester + CO2 + Acyl-carrier protein (R10115, EC 2.3.1.179). Catalysed by 3-oxoacyl-[acyl-carrier-protein] synthase II: fabF.
* 3-Ketoglutaryl-[acp] methyl ester <=> 3-Hydroxyglutaryl-[acp] methyl ester. 3-Ketoglutaryl-[acp] methyl ester + NADPH + H+ <=> 3-Hydroxyglutaryl-[acp] methyl ester + NADP+ (R10116, EC 1.1.1.100). Catalysed by 3-oxoacyl-[acyl-carrier protein] reductase: DOE51_01255, DOE51_02175, fabG, DOE51_12650, DOE51_18060.
* Glutaryl-[acp] methyl ester <=> 3-Ketopimeloyl-[acp] methyl ester. Glutaryl-[acp] methyl ester + Malonyl-[acyl-carrier protein] <=> 3-Ketopimeloyl-[acp] methyl ester + CO2 + Acyl-carrier protein (R10119, EC 2.3.1.179). Catalysed by 3-oxoacyl-[acyl-carrier-protein] synthase II: fabF.
* 3-Ketopimeloyl-[acp] methyl ester <=> 3-Hydroxypimeloyl-[acp] methyl ester. 3-Ketopimeloyl-[acp] methyl ester + NADPH + H+ <=> 3-Hydroxypimeloyl-[acp] methyl ester + NADP+ (R10120, EC 1.1.1.100). Catalysed by 3-oxoacyl-[acyl-carrier protein] reductase: DOE51_01255, DOE51_02175, fabG, DOE51_12650, DOE51_18060.
* Uridine <=> alpha-D-Ribose 1-phosphate. Uridine + Orthophosphate <=> Uracil + alpha-D-Ribose 1-phosphate (R01876, EC 2.4.2.2). Catalysed by pyrimidine-nucleoside phosphorylase: DOE51_18905.
* Thiamin monophosphate <=> Thiamin diphosphate. ATP + Thiamin monophosphate <=> ADP + Thiamin diphosphate (R00617, EC 2.7.4.16). Catalysed by thiamine-monophosphate kinase: thiL (DOE51_04760).
* 2-Polyprenyl-6-hydroxyphenol <=> 2-Polyprenyl-6-methoxyphenol. 2-Polyprenyl-6-hydroxyphenol + S-Adenosyl-L-methionine <=> 2-Polyprenyl-6-methoxyphenol + S-Adenosyl-L-homocysteine (R08769, EC 2.1.1.222). Catalysed by 2-polyprenyl-6-hydroxyphenyl methylase / 3-demethylubiquinone-9 3-methyltransferase: ubiG (DOE51_17655).
* 2-Methoxy-6-all-trans-polyprenyl-1,4-benzoquinol <=> 5-Methoxy-2-methyl-3-(all-trans-polyprenyl)benzene-1,4-diol. S-Adenosyl-L-methionine + 2-Methoxy-6-all-trans-polyprenyl-1,4-benzoquinol <=> S-Adenosyl-L-homocysteine + 5-Methoxy-2-methyl-3-(all-trans-polyprenyl)benzene-1,4-diol (R09737, EC 2.1.1.201). Catalysed by demethylmenaquinone methyltransferase / 2-methoxy-6-polyprenyl-1,4-benzoquinol methylase: DOE51_17090.
* 3-Demethylubiquinol <=> Ubiquinol. S-Adenosyl-L-methionine + 3-Demethylubiquinol <=> S-Adenosyl-L-homocysteine + Ubiquinol (R12657, EC 2.1.1.64). Catalysed by 2-polyprenyl-6-hydroxyphenyl methylase / 3-demethylubiquinone-9 3-methyltransferase: ubiG.
* UDP-glucose <=> UDP-glucuronate. UDP-glucose + H2O + 2 NAD+ <=> UDP-glucuronate + 2 NADH + 2 H+ (R00286, EC 1.1.1.22). Catalysed by UDPglucose 6-dehydrogenase: DOE51_07945.
* L-Homocysteine <=> L-Methionine. 5-Methyltetrahydrofolate + L-Homocysteine <=> Tetrahydrofolate + L-Methionine (R00946, EC 2.1.1.13). Catalysed by 5-methyltetrahydrofolate--homocysteine methyltransferase: DOE51_07960.
* Cob(II)yrinate a,c diamide <=> Adenosyl cobyrinate a,c diamide. 2 ATP + 2 Cob(II)yrinate a,c diamide + [Reduced NADPH---hemoprotein reductase] <=> 2 Triphosphate + 2 Adenosyl cobyrinate a,c diamide + [Oxidized NADPH---hemoprotein reductase] (R12184, EC 2.5.1.17). Catalysed by cob(I)alamin adenosyltransferase: DOE51_07495.
* (GlcNAc)4 (Man)3 (Asn)1 <=> (GlcNAc)5 (Man)3 (Asn)1. UDP-N-acetyl-D-glucosamine + G00015 <=> UDP + G00019 (R05986, EC 2.4.1.144). Catalysed by beta-1,4-mannosyl-glycoprotein beta-1,4-N-acetylglucosaminyltransferase: DOE51_07950, DOE51_08860.
* 5-Carboxy-2-pentenoyl-CoA <=> (3S)-3-Hydroxyadipyl-CoA. 5-Carboxy-2-pentenoyl-CoA + H2O <=> (3S)-3-Hydroxyadipyl-CoA (R06942, EC 4.2.1.17). Catalysed by 3-hydroxyacyl-CoA dehydrogenase / enoyl-CoA hydratase / 3-hydroxybutyryl-CoA epimerase: DOE51_08730.
* (3S)-3-Hydroxyadipyl-CoA <=> 3-Oxoadipyl-CoA. (3S)-3-Hydroxyadipyl-CoA + NAD+ <=> 3-Oxoadipyl-CoA + NADH + H+ (R06941, EC 1.1.1.157, 1.1.1.35). Catalysed by 3-hydroxybutyryl-CoA dehydrogenase: DOE51_08790; 3-hydroxyacyl-CoA dehydrogenase / enoyl-CoA hydratase / 3-hydroxybutyryl-CoA epimerase: DOE51_08730.
* 3-Oxoadipyl-CoA <=> Succinyl-CoA. Succinyl-CoA + Acetyl-CoA <=> CoA + 3-Oxoadipyl-CoA (R00829, EC 2.3.1.16). Catalysed by acetyl-CoA acyltransferase: DOE51_08725.
* L-Tryptophan <=> L-Formylkynurenine. L-Tryptophan + Oxygen <=> L-Formylkynurenine (R00678, EC 1.13.11.11). Catalysed by tryptophan 2,3-dioxygenase: DOE51_08595.
* Oxaloacetate <=> L-Aspartate. L-Aspartate + 2-Oxoglutarate <=> Oxaloacetate + L-Glutamate (R00355, EC 2.6.1.1). Catalysed by aspartate aminotransferase: DOE51_03080.
* N-Acetyl-L-glutamate 5-semialdehyde <=> N-Acetylornithine. N-Acetylornithine + 2-Oxoglutarate <=> N-Acetyl-L-glutamate 5-semialdehyde + L-Glutamate (R02283, EC 2.6.1.11). Catalysed by acetylornithine/N-succinyldiaminopimelate aminotransferase: DOE51_17775.
* Anthraniloyl-CoA <=> 2-Methylquinolin-4-ol. Anthraniloyl-CoA + 2 Malonyl-CoA <=> 2-Methylquinolin-4-ol + 3 CO2 + 3 CoA (R12049, EC 2.3.1.-). Catalysed by acyl carrier protein: DOE51_09535.
* Acetate <=> Acetyl-CoA. ATP + Acetate + CoA <=> AMP + Diphosphate + Acetyl-CoA (R00235, EC 6.2.1.1). Catalysed by acetyl-CoA synthetase: DOE51_02585, acs (DOE51_05890).
* L-Gulonate <=> L-Gulono-1,4-lactone. L-Gulono-1,4-lactone + H2O <=> L-Gulonate (R02933, EC 3.1.1.17). Catalysed by gluconolactonase: DOE51_05095.
* 2-Aminomuconate semialdehyde <=> 2-Aminomuconate. 2-Aminomuconate semialdehyde + NAD+ + H2O <=> 2-Aminomuconate + H+ + NADH (R03889, EC 1.2.1.32). Catalysed by aminomuconate-semialdehyde/2-hydroxymuconate-6-semialdehyde dehydrogenase: DOE51_02900.
* 5,10-Methylenetetrahydrofolate <=> 5-Methyltetrahydrofolate. 5-Methyltetrahydrofolate + NAD+ <=> 5,10-Methylenetetrahydrofolate + NADH + H+ (R07168, EC 1.5.1.54). Catalysed by methylenetetrahydrofolate reductase (NADH): DOE51_07955.
* Adenosine <=> Inosine. Adenosine + H2O <=> Inosine + Ammonia (R01560, EC 3.5.4.4). Catalysed by adenosine deaminase: add (DOE51_17045); purine-nucleoside/S-methyl-5'-thioadenosine phosphorylase / adenosine deaminase: pgeF.
* Inosine <=> Hypoxanthine. Inosine + Orthophosphate <=> Hypoxanthine + alpha-D-Ribose 1-phosphate (R01863, EC 2.4.2.1). Catalysed by purine-nucleoside phosphorylase: DOE51_18910; purine-nucleoside/S-methyl-5'-thioadenosine phosphorylase / adenosine deaminase: pgeF.
* Thiamin monophosphate <=> Thiamine. Thiamin monophosphate + H2O <=> Thiamine + Orthophosphate (R02135, EC 3.1.3.100). Catalysed by ribosome biogenesis GTPase / thiamine phosphate phosphatase: rsgA (DOE51_08305).
* UDP-N-acetyl-alpha-D-glucosamine <=> UDP-2-acetamido-4-dehydro-2,6-dideoxyglucose. UDP-N-acetyl-alpha-D-glucosamine <=> UDP-2-acetamido-4-dehydro-2,6-dideoxyglucose + H2O (R10266, EC 4.2.1.135). Catalysed by UDP-N-acetylglucosamine 4,6-dehydratase: DOE51_07935.
* 2-trans,6-trans-Farnesal <=> Farnesoic acid. 2-trans,6-trans-Farnesal + NAD+ + H2O <=> Farnesoic acid + NADH + H+ (R08146, EC 1.2.1.3). Catalysed by aldehyde dehydrogenase (NAD+): DOE51_01490, DOE51_11335.
* L-Threonine <=> 2-Oxobutanoate. L-Threonine <=> 2-Oxobutanoate + Ammonia (R00996, EC 4.3.1.19). Catalysed by threonine dehydratase: DOE51_04995.
* S-Adenosyl-L-homocysteine <=> S-Ribosyl-L-homocysteine. S-Adenosyl-L-homocysteine + H2O <=> S-Ribosyl-L-homocysteine + Adenine (R00194, EC 3.2.2.9). Catalysed by adenosylhomocysteine nucleosidase: DOE51_04035.
* 7,8-Dihydroneopterin 3'-triphosphate <=> 6-Pyruvoyltetrahydropterin. 7,8-Dihydroneopterin 3'-triphosphate <=> 6-Pyruvoyltetrahydropterin + Triphosphate (R04286, EC 4.2.3.12). Catalysed by 6-pyruvoyltetrahydropterin/6-carboxytetrahydropterin synthase: queD, DOE51_08835, DOE51_09360.
* Ammonia <=> L-Glutamine. ATP + L-Glutamate + Ammonia <=> ADP + Orthophosphate + L-Glutamine (R00253, EC 6.3.1.2). Catalysed by glutamine synthetase: glnA (DOE51_01200).
* (2R)-3-Sulfolactate <=> 3-Sulfopyruvate. (2R)-3-Sulfolactate + NAD+ <=> 3-Sulfopyruvate + NADH + H+ (R07136, EC 1.1.1.37). Catalysed by malate dehydrogenase: mdh.
* 3-Oxopropanoate <=> Acetyl-CoA. 3-Oxopropanoate + CoA + NAD+ <=> Acetyl-CoA + CO2 + NADH + H+ (R00705, EC 1.2.1.18, 1.2.1.27). Catalysed by malonate-semialdehyde dehydrogenase (acetylating) / methylmalonate-semialdehyde dehydrogenase: mmsA (DOE51_11235).
* 3-Oxopropanoate <=> Acetyl-CoA. 3-Oxopropanoate + CoA + NADP+ <=> Acetyl-CoA + CO2 + NADPH + H+ (R00706, EC 1.2.1.18). Catalysed by malonate-semialdehyde dehydrogenase (acetylating) / methylmalonate-semialdehyde dehydrogenase: mmsA.
* L-Arginine <=> N2-Succinyl-L-arginine. Succinyl-CoA + L-Arginine <=> CoA + N2-Succinyl-L-arginine (R00832, EC 2.3.1.109). Catalysed by arginine N-succinyltransferase: DOE51_00650.
* N-Succinyl-L-glutamate 5-semialdehyde <=> N-Succinyl-L-glutamate. N-Succinyl-L-glutamate 5-semialdehyde + NAD+ + H2O <=> N-Succinyl-L-glutamate + NADH + H+ (R05049, EC 1.2.1.71). Catalysed by succinylglutamic semialdehyde dehydrogenase: DOE51_00655.
* L-Serine <=> Pyruvate. L-Serine <=> Pyruvate + Ammonia (R00220, EC 4.3.1.19). Catalysed by threonine dehydratase: DOE51_04995.
* 3-Aminopropanal <=> beta-Alanine. 3-Aminopropanal + NAD+ + H2O <=> beta-Alanine + NADH + H+ (R00904, EC 1.2.1.3). Catalysed by aldehyde dehydrogenase (NAD+): DOE51_01490, DOE51_11335.
* L-Glutamate + L-Cysteine <=> gamma-L-Glutamyl-L-cysteine. ATP + L-Glutamate + L-Cysteine <=> ADP + Orthophosphate + gamma-L-Glutamyl-L-cysteine (R00894, EC 6.3.2.2). Catalysed by glutamate---cysteine ligase: gshA (DOE51_18355).
* 1D-myo-Inositol 3-phosphate <=> myo-Inositol. 1D-myo-Inositol 3-phosphate + H2O <=> myo-Inositol + Orthophosphate (R01187, EC 3.1.3.25). Catalysed by myo-inositol-1(or 4)-monophosphatase: DOE51_16465.
* (S)-1-Pyrroline-5-carboxylate <=> L-Proline. L-Proline + NADP+ <=> (S)-1-Pyrroline-5-carboxylate + NADPH + H+ (R01251, EC 1.5.1.2). Catalysed by pyrroline-5-carboxylate reductase: DOE51_02420.
* 2-Oxo-2,3-dihydrofuran-5-acetate <=> 3-Oxoadipate. 2-Oxo-2,3-dihydrofuran-5-acetate + H2O <=> 3-Oxoadipate (R02991, EC 3.1.1.24). Catalysed by 3-oxoadipate enol-lactonase: DOE51_00460.
* 1-Acyl-sn-glycerol 3-phosphate <=> Phosphatidate. Phosphatidate + CoA <=> 1-Acyl-sn-glycerol 3-phosphate + Acyl-CoA (R02241, EC 2.3.1.51). Catalysed by 1-acyl-sn-glycerol-3-phosphate acyltransferase: DOE51_08770.
* 2,5-Dioxopentanoate <=> 2-Oxoglutarate. 2,5-Dioxopentanoate + NADP+ + H2O <=> 2-Oxoglutarate + NADPH + H+ (R00264, EC 1.2.1.3). Catalysed by aldehyde dehydrogenase (NAD+): DOE51_01490, DOE51_11335.
* (S)-1-Pyrroline-5-carboxylate <=> L-Proline. L-Proline + NAD+ <=> (S)-1-Pyrroline-5-carboxylate + NADH + H+ (R01248, EC 1.5.1.2). Catalysed by pyrroline-5-carboxylate reductase: DOE51_02420.
* D-glycero-alpha-D-manno-Heptose 7-phosphate <=> D-glycero-alpha-D-manno-Heptose 1,7-bisphosphate. D-glycero-alpha-D-manno-Heptose 7-phosphate + ATP <=> D-glycero-alpha-D-manno-Heptose 1,7-bisphosphate + ADP (R09770, EC 2.7.1.168). Catalysed by D-glycero-alpha-D-manno-heptose-7-phosphate kinase: DOE51_04845.
* N-Acetylmuramate <=> N-Acetylmuramic acid alpha-1-phosphate. N-Acetylmuramate + ATP <=> N-Acetylmuramic acid alpha-1-phosphate + ADP (R11024, EC 2.7.1.221). Catalysed by N-acetylmuramate 1-kinase: DOE51_18460.
* 3-Phospho-D-glycerate <=> 3-Phosphonooxypyruvate. 3-Phospho-D-glycerate + NAD+ <=> 3-Phosphonooxypyruvate + NADH + H+ (R01513, EC 1.1.1.95). Catalysed by D-3-phosphoglycerate dehydrogenase / 2-oxoglutarate reductase: DOE51_06800, DOE51_14660.
* Chorismate <=> Prephenate (R01715, EC 5.4.99.5). Catalysed by chorismate mutase: DOE51_10485.
* Phenylpyruvate <=> L-Phenylalanine. L-Phenylalanine + 2-Oxoglutarate <=> Phenylpyruvate + L-Glutamate (R00694, EC 2.6.1.1, 2.6.1.9). Catalysed by aspartate aminotransferase: DOE51_03080; histidinol-phosphate aminotransferase: DOE51_05025.
* Succinate semialdehyde <=> Succinate. Succinate semialdehyde + NAD+ + H2O <=> Succinate + NADH + H+ (R00713, EC 1.2.1.16). Catalysed by succinate-semialdehyde dehydrogenase / glutarate-semialdehyde dehydrogenase: DOE51_09105.
* Succinate semialdehyde <=> Succinate. Succinate semialdehyde + NADP+ + H2O <=> Succinate + NADPH + H+ (R00714, EC 1.2.1.16, 1.2.1.79). Catalysed by succinate-semialdehyde dehydrogenase / glutarate-semialdehyde dehydrogenase: DOE51_09105.
* L-Ornithine <=> D-Ornithine (R00672, EC 5.1.1.10). Catalysed by amino-acid racemase: DOE51_05680.
* D-Glucose 1-phosphate <=> D-Glucose 6-phosphate (R08639, EC 5.4.2.2). Catalysed by phosphomannomutase / phosphoglucomutase: DOE51_00065.
* UDP-N-acetyl-alpha-D-glucosamine <=> UDP-N-acetyl-D-mannosamine (R00420, EC 5.1.3.14). Catalysed by UDP-N-acetylglucosamine 2-epimerase (non-hydrolysing): DOE51_07800.
* Hexadecanoic acid <=> Palmitoyl-CoA. ATP + Hexadecanoic acid + CoA <=> AMP + Palmitoyl-CoA + Diphosphate (R01280, EC 6.2.1.3). Catalysed by long-chain-fatty-acid---CoA ligase: DOE51_08565, DOE51_15745.
* Ubiquinone + NADH + H+ => Ubiquinol + NAD+. Ubiquinone + NADH + H+ + 4 H+ <=> Ubiquinol + NAD+ + 4 H+ (R11945, EC 7.1.1.2). Catalysed by NADH-quinone oxidoreductase subunit A: DOE51_19075; NADH-quinone oxidoreductase subunit B: DOE51_15450; NADH-quinone oxidoreductase subunit E: DOE51_15440; NADH-quinone oxidoreductase subunit F: DOE51_15435; NADH-quinone oxidoreductase subunit G: DOE51_15430; NADH-quinone oxidoreductase subunit H: DOE51_19070; NADH-quinone oxidoreductase subunit I: DOE51_15425; NADH-quinone oxidoreductase subunit J: DOE51_19065; NADH-quinone oxidoreductase subunit K: DOE51_19060; NADH-quinone oxidoreductase subunit L: DOE51_19055; NADH-quinone oxidoreductase subunit M: DOE51_19050; NADH-quinone oxidoreductase subunit N: DOE51_19045; NADH-quinone oxidoreductase subunit C/D: DOE51_15445.
* D-Ribose 5-phosphate <=> 5-Phospho-alpha-D-ribose 1-diphosphate. ATP + D-Ribose 5-phosphate <=> AMP + 5-Phospho-alpha-D-ribose 1-diphosphate (R01049, EC 2.7.6.1). Catalysed by ribose-phosphate pyrophosphokinase: DOE51_13360.
* 2-Oxoadipate <=> Glutaryl-CoA. 2-Oxoadipate + CoA + NAD+ <=> Glutaryl-CoA + CO2 + NADH + H+ (R01933, EC 1.2.1.-). Catalysed by dihydrolipoyl dehydrogenase: lpdA; 2-oxoglutarate dehydrogenase E2 component (dihydrolipoamide succinyltransferase): DOE51_13480.
* Malonyl-[acyl-carrier protein] + Hexadecanoyl-[acp] <=> 3-Oxostearoyl-[acp]. Hexadecanoyl-[acp] + Malonyl-[acyl-carrier protein] <=> 3-Oxostearoyl-[acp] + Acyl-carrier protein + CO2 (R07762, EC 2.3.1.179). Catalysed by 3-oxoacyl-[acyl-carrier-protein] synthase II: fabF.
* 3-Oxostearoyl-[acp] <=> (3R)-3-Hydroxyoctadecanoyl-[acyl-carrier protein]. 3-Oxostearoyl-[acp] + NADPH + H+ <=> (3R)-3-Hydroxyoctadecanoyl-[acyl-carrier protein] + NADP+ (R07763, EC 1.1.1.100). Catalysed by 3-oxoacyl-[acyl-carrier protein] reductase: DOE51_01255, DOE51_02175, fabG, DOE51_12650, DOE51_18060.
* Octanoic acid <=> [Lipoyl-carrier protein E2]-N6-octanoyl-L-lysine. ATP + Octanoic acid + Lipoyl-carrier protein E2 <=> [Lipoyl-carrier protein E2]-N6-octanoyl-L-lysine + AMP + Diphosphate (R12429, EC 6.3.1.20). Catalysed by lipoate---protein ligase: lplA (DOE51_07210).
* Retinol <=> Retinal. Retinol + NAD+ <=> Retinal + NADH + H+ (R02124, EC 1.1.1.1). Catalysed by alcohol dehydrogenase, propanol-preferring: DOE51_10910.
* CoA <=> Acyl-carrier protein. CoA + Apo-[acyl-carrier protein] <=> Adenosine 3',5'-bisphosphate + Acyl-carrier protein (R01625, EC 2.7.8.-). Catalysed by 4'-phosphopantetheinyl transferase: DOE51_18230.
* Pantetheine 4'-phosphate <=> Dephospho-CoA. Dephospho-CoA + H2O <=> Pantetheine 4'-phosphate + AMP (R03036, EC 3.6.1.9). Catalysed by nucleoside triphosphate diphosphatase: DOE51_06910.
* Acetoacetyl-CoA <=> Acetoacetate. Succinyl-CoA + Acetoacetate <=> Succinate + Acetoacetyl-CoA (R00410, EC 2.8.3.5). Catalysed by 3-oxoacid CoA-transferase subunit A: DOE51_09890; 3-oxoacid CoA-transferase subunit B: DOE51_09895.
* Acetoacetyl-CoA <=> (S)-3-Hydroxybutanoyl-CoA. (S)-3-Hydroxybutanoyl-CoA + NADP+ <=> Acetoacetyl-CoA + NADPH + H+ (R01976, EC 1.1.1.157). Catalysed by 3-hydroxybutyryl-CoA dehydrogenase: DOE51_08790.
* (S)-3-Hydroxybutanoyl-CoA <=> (R)-3-Hydroxybutanoyl-CoA (R03276, EC 5.1.2.3). Catalysed by 3-hydroxyacyl-CoA dehydrogenase / enoyl-CoA hydratase / 3-hydroxybutyryl-CoA epimerase: DOE51_08730.
